One subsystem of SRR9219865.asm1 (Gibbons-Lab/2021_microbiome_course_data), a genome-scale metabolic model of an organism or community that the file does not name: 15 reactions and 28 genes.
The model file names no subsystems; reactions are grouped by the subsystem or pathway that their identifiers have in BiGG, VMH, KEGG or MetaCyc, so a group may be only a fragment of its pathway.

1. Glucose 6-phosphate dehydrogenase, EC 1.1.1.363, 1.1.1.49
   D-Glucose 6-phosphate + NADP+ <-> 6-phospho-D-glucono-1,5-lactone + H+ + NADPH  (cytosol)
   Genes: k141_590_161

2. 6-phosphogluconolactonase, EC 3.1.1.31
   6-phospho-D-glucono-1,5-lactone + H2O -> 6-Phospho-D-gluconate + H+  (cytosol)
   Genes: k141_1409_32 or k141_1421_116 or k141_590_161

3. 6-phosphogluconate dehydratase, EC 4.2.1.12
   6-Phospho-D-gluconate -> 2-Dehydro-3-deoxy-D-gluconate 6-phosphate + H2O  (cytosol)
   Genes: k141_1383_45 or k141_392_7 or k141_590_160

4. 2-dehydro-3-deoxy-phosphogluconate aldolase, EC 4.1.2.14, 4.1.2.55
   2-Dehydro-3-deoxy-D-gluconate 6-phosphate -> Glyceraldehyde 3-phosphate + Pyruvate  (cytosol)
   Genes: k141_1193_16 or k141_590_159

5. Transaldolase, EC 2.2.1.2
   Glyceraldehyde 3-phosphate + Sedoheptulose 7-phosphate <-> D-Erythrose 4-phosphate + D-Fructose 6-phosphate  (cytosol)
   Genes: k141_418_52 or k141_807_5 or k141_869_2

6. Sedoheptulose 1,7-bisphosphate D-glyceraldehyde-3-phosphate-lyase, EC 4.1.2.13
   Sedoheptulose 1,7-bisphosphate <-> Dihydroxyacetone phosphate + D-Erythrose 4-phosphate  (cytosol)
   Genes: k141_1209_3 or k141_1237_7 or k141_1284_41 or k141_627_3 or k141_868_13

7. Transketolase, EC 2.2.1.1
   D-Erythrose 4-phosphate + D-Xylulose 5-phosphate <-> D-Fructose 6-phosphate + Glyceraldehyde 3-phosphate  (cytosol)
   Genes: k141_66_3 or k141_807_6

8. Transketolase, EC 2.2.1.1
   Alpha-D-Ribose 5-phosphate + D-Xylulose 5-phosphate <-> Glyceraldehyde 3-phosphate + Sedoheptulose 7-phosphate  (cytosol)
   Genes: k141_66_3 or k141_807_6

9. Phosphofructokinase (s7p), EC 2.7.1.11
   ATP + Sedoheptulose 7-phosphate -> ADP + H+ + Sedoheptulose 1,7-bisphosphate  (cytosol)
   Genes: k141_418_18

10. Sedoheptulose-bisphosphatase, EC 3.1.3.11, 3.1.3.37
   H2O + Sedoheptulose 1,7-bisphosphate -> Phosphate + Sedoheptulose 7-phosphate  (cytosol)
   Genes: k141_418_27

11. Phosphogluconate dehydrogenase, EC 1.1.1.351, 1.1.1.44
   6-Phospho-D-gluconate + NADP+ -> CO2 + NADPH + D-Ribulose 5-phosphate  (cytosol)
   Genes: k141_1142_61 or k141_1284_27

12. Ribulose 5-phosphate 3-epimerase, EC 5.1.3.1
   D-Ribulose 5-phosphate <-> D-Xylulose 5-phosphate  (cytosol)
   Genes: k141_1116_171 or k141_1116_43 or k141_201_116

13. Ribose-5-phosphate isomerase, EC 5.3.1.6
   Alpha-D-Ribose 5-phosphate <-> D-Ribulose 5-phosphate  (cytosol)
   Genes: k141_201_110 or k141_638_13

14. Glucose 6 phosphate isomerase, EC 5.1.3.15, 5.3.1.9
   D-Glucose 6-phosphate <-> Beta D glucose 6 phosphate  (cytosol)
   Genes: k141_1400_2

15. Beta-D-Glucose-6-phosphate NADP+ 1-oxoreductase, EC 1.1.1.363, 1.1.1.49
   Beta D glucose 6 phosphate + NADP+ -> 6-phospho-D-glucono-1,5-lactone + H+ + NADPH  (cytosol)
   Genes: k141_590_161

Genes: k141_1193_16, k141_590_159, k141_1383_45, k141_392_7, k141_590_160, k141_1209_3, k141_1237_7, k141_1284_41, k141_627_3, k141_868_13, k141_590_161, k141_1400_2, k141_1142_61, k141_1284_27, k141_418_18, k141_1409_32, k141_1421_116, k141_1116_171, k141_1116_43, k141_201_116, k141_201_110, k141_638_13, k141_418_27, k141_418_52, k141_807_5, k141_869_2, k141_66_3, k141_807_6

Subsystem: Pentose phosphate pathway